Salmonella typhimurium LT2 (ModelSEED/ProjectNotebooks): Reactions with no subsystem (part 1 of 3)
Organism: Salmonella enterica subsp. enterica serovar Typhimurium str. LT2
445 reactions and 230 genes.

1. Cystathionine L-homocysteine-lyase (deaminating), EC 4.4.1.8
   H2O + Cystathionine → NH3 + Pyruvate + Homocysteine  (cytosol)
   Genes: peg_3052

2. L-Lactate dehydrogenase (ubiquinone), EC 1.1.2.3
   Ubiquinone-8 + L-Lactate ⇌ Ubiquinol-8 + Pyruvate  (cytosol)
   Genes: peg_3570

3. D-Amino acid dehydrogenase, EC 1.4.99.1
   H2O + D-Alanine + FAD ⇌ NH3 + FADH2 + Pyruvate  (cytosol)
   Genes: peg_1744

4. 2-Acetolactate pyruvate-lyase (carboxylating), EC 2.2.1.6
   TPP + ALCTT ⇌ 2-Hydroxyethyl-ThPP + Pyruvate  (cytosol)
   Genes: peg_3670 or peg_114 or peg_3766 or peg_115 or peg_3767 or peg_3669

5. rxn05938, EC 1.2.7.1
   Reducedferredoxin + Acetyl-CoA + CO2 + H+ ⇌ CoA + Oxidizedferredoxin + Pyruvate  (cytosol)
   Genes: peg_1598

6. Ferredoxin:NADP+ oxidoreductase, EC 1.18.1.2
   Reducedferredoxin + NADP + H+ ⇌ NADPH + Oxidizedferredoxin  (cytosol)
   Genes: peg_3938

7. (S)-2-Aceto-2-hydroxybutanoate pyruvate-lyase (carboxylating), EC 2.2.1.6
   2-Hydroxyethyl-ThPP + 2-Oxobutyrate ⇌ TPP + 2-Aceto-2-hydroxybutanoate  (cytosol)
   Genes: peg_3670 or peg_114 or peg_3766 or peg_115 or peg_3767 or peg_3669

8. Biomass
   2.84544e-06 CoA + 5.13927e-06 TPP + 0.025 DNA + 5.69995e-06 Stearoylcardiolipin (B. subtilis) + 1.23518e-05 PPi + 3.03619e-06 Menaquinone 8 + 6.21118e-05 Cl- + 1.37677e-06 Calomide + 3.09674e-06 2-Demethylmenaquinone 8 + 4.61553e-06 10-Formyltetrahydrofolate + 2.41546e-05 Putrescine + 3.88199e-05 fe3 + 1.11557e-05 phosphatidylethanolamine dioctadecanoyl + 8.83704e-06 Pyridoxal phosphate + 6.08939e-06 ACP + 6.75128e-06 CMP + 2.77639e-06 FAD + 5.57414e-05 K+ + 2.39418e-06 Siroheme + 3.88199e-05 Fe2+ + 9.05797e-05 Mg + 5.92698e-06 Anteisoheptadecanoylcardiolipin (B. subtilis) + 40 H2O + 1.49844e-05 core oligosaccharide lipid A + 1.15902e-05 Dianteisoheptadecanoylphosphatidylethanolamine + 1.15902e-05 Diisoheptadecanoylphosphatidylethanolamine + 1.11259e-05 Diisoheptadecanoylphosphatidylglycerol + 0.05 mRNA + 6.28299e-06 AMP + 1.46886e-05 Spermidine + 1.11259e-05 Dianteisoheptadecanoylphosphatidylglycerol + 3.28386e-06 NAD + 3.34448e-05 Zn2+ + 40 ATP + 2.93376e-06 NADP + 4.90725e-06 Tetrahydrofolate + 4.1806e-06 GTP + 2.99437e-06 Ubiquinone-8 + 4.75692e-06 5-Methyltetrahydrofolate + 5.42123e-06 CDP + 3.54057e-06 Heme + 6.76407e-05 Bactoprenyl diphosphate + 5.43478e-05 Ca2+ + 5.78168e-06 Riboflavin + 2.26449e-05 Sulfate + 6.00528e-06 GMP + 3.15338e-05 Peptidoglycan polymer (n subunits) + 1.0725e-05 Phosphatidylglycerol dioctadecanoyl + 4.92951e-06 GDP + 5.92698e-06 Isoheptadecanoylcardiolipin (B. subtilis) + 3.45066e-05 Cu2+ + 7.10429e-06 GSH + 3.6846e-05 Co2+ + 3.95257e-05 Mn2+ + 4.52899e-06 CTP + 5.4484e-06 S-Adenosyl-L-methionine + 0.5 Protein → 3.15338e-05 Peptidoglycan polymer (n-1 subunits) + 1.37677e-06 Cobinamide + 40 Phosphate + 1.37677e-06 Dimethylbenzimidazole + Biomass + 40 ADP + 6.08939e-06 apo-ACP + 40 H+  (cytosol)
   Genes: BOF

9. Peptidoglycan subunit synthesis
   Peptidoglycan polymer (n-1 subunits) + Undecaprenyl-diphospho-N-acetylmuramoyl--N-acetylglucosamine-L-ala-D-glu-meso-2-6-diaminopimeloyl-D-ala-D-ala ⇌ Peptidoglycan polymer (n subunits) + Bactoprenyl diphosphate  (cytosol)
   Genes: peg_188 or peg_2445 or peg_3373

10. citrate hydro-lyase, EC 4.2.1.3
   Citrate ⇌ Isocitrate  (cytosol)
   Genes: peg_156 or peg_1658

11. D-Mannose-6-phosphate ketol-isomerase, EC 5.3.1.8
   D-mannose-6-phosphate ⇌ D-fructose-6-phosphate  (cytosol)
   Genes: peg_3925 or peg_1419

12. D-Glucose-6-phosphate ketol-isomerase, EC 5.3.1.9
   D-glucose-6-phosphate ⇌ D-fructose-6-phosphate  (cytosol)
   Genes: peg_4059

13. D-Mannitol-1-phosphate:NAD+ 5-oxidoreductase, EC 1.1.1.17
   D-mannitol-1-phosphate + NAD ⇌ NADH + D-fructose-6-phosphate + H+  (cytosol)
   Genes: peg_3562

14. ATP:D-fructose 6-phosphotransferase, EC 2.7.1.1, 2.7.1.4
   ATP + D-Fructose ⇌ D-fructose-6-phosphate + ADP  (cytosol)
   Genes: peg_3140 or peg_3920

15. Arbutin 6-phosphate glucohydrolase, EC 3.2.1.86
   Arbutin-6P + H2O ⇌ D-glucose-6-phosphate + Quinol  (cytosol)
   Genes: peg_2944

16. Salicin 6-phosphate glucohydrolase
   H2O + Salicin-6P ⇌ D-glucose-6-phosphate + Saligenin  (cytosol)
   Genes: peg_2944

17. 6-Phospho-beta-D-glucosyl-(1,4)-D-gluxose glucohydrolase, EC 3.2.1.86
   H2O + cellobiose 6-phoshate ⇌ D-glucose-6-phosphate + D-Glucose  (cytosol)
   Genes: peg_2944

18. beta-glucosidase, EC 3.2.1.21
   beta-Methylglucoside + H2O ⇌ Methanol + D-Glucose  (cytosol)
   Genes: peg_3649

19. beta-glucosidase (methyl-alpha-D-glucoside), EC 3.2.1.21
   H2O + alpha-Methyl-D-glucoside ⇌ Methanol + D-Glucose  (cytosol)
   Genes: peg_3649

20. xylose isomerase, EC 5.3.1.5
   D-Glucose ⇌ D-Fructose  (cytosol)
   Genes: peg_3537

21. Propane-1,2-diol:NAD+ 1-oxidoreductase, EC 1.1.1.21
   1,2-Propanediol + NADP ⇌ NADPH + Lactaldehyde + H+  (cytosol)
   Genes: peg_1977

22. anteisopentadecanoyl-lipoteichoic acid synthesis (n=24), linked, N-acetylglucosamine substituted, EC 2.7.8.-
   24 UDP-N-acetylglucosamine + Anteisopentadecanoyllipoteichoic acid (n=24), linked, unsubstituted ⇌ 24 UDP + Anteisopentadecanoyllipoteichoic acid (n=24), linked, N-acetyl-D-glucosamine  (cytosol)
   Genes: peg_3782

23. isopentadecanoyl-lipoteichoic acid synthesis (n=24), linked, N-acetylglucosamine substituted, EC 2.7.8.-
   24 UDP-N-acetylglucosamine + Isopentadecanoyllipoteichoic acid (n=24), linked, unsubstituted ⇌ Isopentadecanoyllipoteichoic acid (n=24), linked, N-acetyl-D-glucosamine + 24 UDP  (cytosol)
   Genes: peg_3782

24. isotetradecanoyl-lipoteichoic acid synthesis (n=24), linked, N-acetylglucosamine substituted, EC 2.7.8.-
   Isotetradecanoyllipoteichoic acid (n=24), linked, unsubstituted + 24 UDP-N-acetylglucosamine ⇌ Isotetradecanoyllipoteichoic acid (n=24), linked, N-acetyl-D-glucosamine + 24 UDP  (cytosol)
   Genes: peg_3782

25. anteisoheptadecanoyl-lipoteichoic acid synthesis (n=24), linked, N-acetylglucosamine substituted, EC 2.7.8.-
   24 UDP-N-acetylglucosamine + Anteisoheptadecanoyllipoteichoic acid (n=24), linked, unsubstituted ⇌ 24 UDP + Anteisoheptadecanoyllipoteichoic acid (n=24), linked, N-acetyl-D-glucosamine  (cytosol)
   Genes: peg_3782

26. isoheptadecanoyl-lipoteichoic acid synthesis (n=24), linked, N-acetylglucosamine substituted, EC 2.7.8.-
   24 UDP-N-acetylglucosamine + Isoheptadecanoyllipoteichoic acid (n=24), linked, unsubstituted ⇌ 24 UDP + Isoheptadecanoyllipoteichoic acid (n=24), linked, N-acetyl-D-glucosamine  (cytosol)
   Genes: peg_3782

27. isohexadecanoyl-lipoteichoic acid synthesis (n=24), linked, N-acetylglucosamine substituted, EC 2.7.8.-
   24 UDP-N-acetylglucosamine + Isohexadecanoyllipoteichoic acid (n=24), linked, unsubstituted ⇌ 24 UDP + Isohexadecanoyllipoteichoic acid (n=24), linked, N-acetyl-D-glucosamine  (cytosol)
   Genes: peg_3782

28. stearoyl-lipoteichoic acid synthesis (n=24), linked, N-acetylglucosamine substituted, EC 2.7.8.-
   24 UDP-N-acetylglucosamine + Stearoyllipoteichoic acid (n=24), linked, unsubstituted ⇌ Stearoyllipoteichoic acid (n=24), linked, N-acetyl-D-glucosamine + 24 UDP  (cytosol)
   Genes: peg_3782

29. myristoyl-lipoteichoic acid synthesis (n=24), linked, N-acetylglucosamine substituted, EC 2.7.8.-
   Myristoyllipoteichoic acid (n=24), linked, unsubstituted + 24 UDP-N-acetylglucosamine ⇌ 24 UDP + Myristoyllipoteichoic acid (n=24), linked, N-acetyl-D-glucosamine  (cytosol)
   Genes: peg_3782

30. palmitoyl-lipoteichoic acid synthesis (n=24), linked, N-acetylglucosamine substituted, EC 2.7.8.-
   Palmitoyllipoteichoic acid (n=24), linked, unsubstituted + 24 UDP-N-acetylglucosamine ⇌ 24 UDP + Palmitoyllipoteichoic acid (n=24), linked, N-acetyl-D-glucosamine  (cytosol)
   Genes: peg_3782

31. tricarballylate dehydrogenase
   Ubiquinone-8 + tricarballylate ⇌ Ubiquinol-8 + cis-Aconitate  (cytosol)
   Genes: peg_663 and peg_664

32. 3-Hydroxy-2-methylpropanoate:NAD+ oxidoreductase, EC 1.1.1.31
   3-Hydroxyisobutyrate + NAD ⇌ NADH + H+ + 3-Oxo-2-methylpropanoate  (cytosol)
   Genes: peg_3842 or peg_2311

33. 2-Methyl-3-oxopropanoate:NAD+ oxidoreductase (CoA-propanoylating), EC 1.2.1.27
   CoA + NAD + 3-Oxo-2-methylpropanoate ⇌ NADH + Propionyl-CoA + CO2  (cytosol)
   Genes: peg_4255

34. 4-Hydroxy-L-glutamate:2-oxoglutarate aminotransferase, EC 2.6.1.23
   4-Hydroxy-L-glutamate + 2-Oxoglutarate ⇌ L-Glutamate + 4-Hydroxy-2-oxoglutarate  (cytosol)
   Genes: peg_1506 or peg_963

35. (5-Glutamyl)-peptide:amino-acid 5-glutamyltransferase, EC 2.3.2.2
   L-Glutamate + L-3-Cyanoalanine + H+ → H2O + gamma-Glutamyl-3-aminopropiononitrile + CO2  (cytosol)
   Genes: peg_3428

36. Protein synthesis (B. subtilis)
   0.1073 L-Cysteine + 0.2145 L-Methionine + 0.1028 L-Tryptophan + 0.5807 L-Valine + 0.7723 Glycine + 0.6114 L-Lysine + 0.1546 L-Histidine + 0.6555 L-Leucine + 0.4928 L-Glutamine + 0.3653 L-Arginine + 0.5107 L-Isoleucine + 0.3526 L-Threonine + 0.5051 L-Alanine + 0.4928 L-Glutamate + 0.4091 L-Serine + 0.2801 L-Aspartate + 0.2097 L-Tyrosine + 0.2801 L-Asparagine + 0.3329 L-Phenylalanine + 0.3041 L-Proline ⇌ Protein  (cytosol)
   Genes: peg_44 or peg_47 or peg_2335 or peg_3100 or peg_3189 or peg_965 or peg_522 or peg_4228 or peg_2725 or peg_3531 or peg_3532 or peg_4225 or peg_1152 or peg_4303 or peg_4227 or peg_2080 or peg_3172 or peg_214 or peg_929 or peg_2436 or peg_3328 or peg_3603 or peg_3329 or peg_3604 or peg_4335 or peg_3288 or peg_3361 or peg_3713 or peg_3993 or peg_3950 or peg_3994 or peg_1295 or peg_2582 or peg_1294 or peg_234 or peg_3230 or peg_3231 or peg_2585 or peg_3992 or peg_239 or peg_1293 or peg_1292 or peg_3190 or peg_1290 or peg_1849 or peg_628 or peg_2933 or peg_1403 or peg_1841

37. Hydrogenobyrinate  <=> Hydrogenobyrinate a,c diamide
   H2O + 2 ATP + 2 L-Glutamine + Hydrogenobyrinate ⇌ 2 L-Glutamate + 2 ADP + Hydrogenobyrinate diamide + PPi  (cytosol)
   Genes: peg_1960

38. 10-Formyltetrahydrofolate:L-glutamate ligase (ADP-forming), EC 6.3.2.12, 6.3.2.17
   L-Glutamate + 10-Formyltetrahydrofolate + ATP → Phosphate + 10-Formyl-THF-L-glutamate + ADP + H+  (cytosol)
   Genes: peg_2288

39. aminopeptidase
   H2O + ala-L-glu-L ⇌ L-Alanine + L-Glutamate  (cytosol)
   Genes: peg_2450 or peg_1024 or peg_305 or peg_811 or peg_4340 or peg_213 or peg_4305

40. aminopeptidase
   H2O + gly-glu-L ⇌ L-Glutamate + Glycine  (cytosol)
   Genes: peg_2450 or peg_1024 or peg_305 or peg_811 or peg_4340 or peg_213 or peg_4305

41. Gly-Leu aminopeptidase, EC 3.4.11.2
   H2O + Gly-Leu ⇌ Glycine + L-Leucine  (cytosol)
   Genes: peg_2450 or peg_1024 or peg_305 or peg_811 or peg_4340 or peg_213 or peg_4305

42. Gly-Phe aminopeptidase, EC 3.4.11.2
   H2O + Gly-Phe ⇌ Glycine + L-Phenylalanine  (cytosol)
   Genes: peg_2450 or peg_1024 or peg_305 or peg_811 or peg_4340 or peg_213 or peg_4305

43. Gly-Try aminopeptidase, EC 3.4.11.2
   H2O + Gly-Tyr ⇌ L-Tyrosine + Glycine  (cytosol)
   Genes: peg_2450 or peg_1024 or peg_305 or peg_811 or peg_4340 or peg_213 or peg_4305

44. Gly-Cys aminopeptidase, EC 3.4.11.2
   H2O + Gly-Cys ⇌ L-Cysteine + Glycine  (cytosol)
   Genes: peg_2450 or peg_1024 or peg_305 or peg_811 or peg_4340 or peg_213 or peg_4305

45. aldehyde dehydrogenase (aminoacetaldehyde, NAD)
   H2O + Aminoacetaldehyde + NAD ⇌ NADH + Glycine + 2 H+  (cytosol)
   Genes: peg_3020

46. aminopeptidase, EC 3.4.13.18
   H2O + L-alanylglycine ⇌ L-Alanine + Glycine  (cytosol)
   Genes: peg_2450 or peg_1024 or peg_305 or peg_811 or peg_4340 or peg_213 or peg_4305

47. aminopeptidase
   H2O + gly-asn-L ⇌ Glycine + L-Asparagine  (cytosol)
   Genes: peg_2450 or peg_1024 or peg_305 or peg_811 or peg_4340 or peg_213 or peg_4305

48. aminopeptidase, EC 3.4.13.18
   H2O + Gly-Gln ⇌ Glycine + L-Glutamine  (cytosol)
   Genes: peg_2450 or peg_1024 or peg_305 or peg_811 or peg_4340 or peg_213 or peg_4305

49. aminopeptidase, EC 3.4.13.18
   H2O + gly-asp-L ⇌ L-Aspartate + Glycine  (cytosol)
   Genes: peg_2450 or peg_1024 or peg_305 or peg_811 or peg_4340 or peg_213 or peg_4305

50. aminopeptidase, EC 3.4.13.18
   H2O + Gly-Met ⇌ L-Methionine + Glycine  (cytosol)
   Genes: peg_2450 or peg_1024 or peg_305 or peg_811 or peg_4340 or peg_213 or peg_4305

51. aminopeptidase
   H2O + met-L-ala-L + H+ ⇌ L-Methionine + L-Alanine  (cytosol)
   Genes: peg_2450 or peg_1024 or peg_305 or peg_811 or peg_4340 or peg_213 or peg_4305

52. aminopeptidase, EC 3.4.13.18
   H2O + Ala-His ⇌ L-Alanine + L-Histidine  (cytosol)
   Genes: peg_2450 or peg_1024 or peg_305 or peg_811 or peg_4340 or peg_213 or peg_4305

53. aminopeptidase, EC 3.4.13.18
   H2O + Ala-Leu ⇌ L-Alanine + L-Leucine  (cytosol)
   Genes: peg_2450 or peg_1024 or peg_305 or peg_811 or peg_4340 or peg_213 or peg_4305

54. aminopeptidase
   H2O + ala-L-Thr-L ⇌ L-Threonine + L-Alanine  (cytosol)
   Genes: peg_2450 or peg_1024 or peg_305 or peg_811 or peg_4340 or peg_213 or peg_4305

55. aminopeptidase, EC 3.4.13.18
   Ala-Gln + H2O ⇌ L-Alanine + L-Glutamine  (cytosol)
   Genes: peg_2450 or peg_1024 or peg_305 or peg_811 or peg_4340 or peg_213 or peg_4305

56. aminopeptidase, EC 3.4.13.18
   H2O + ala-L-asp-L ⇌ L-Alanine + L-Aspartate  (cytosol)
   Genes: peg_2450 or peg_1024 or peg_305 or peg_811 or peg_4340 or peg_213 or peg_4305

57. O-Succinyl-L-homoserine succinate-lyase (adding cysteine), EC 2.5.1.48
   Succinate + Cystathionine + H+ ⇌ L-Cysteine + O-Succinyl-L-homoserine  (cytosol)
   Genes: peg_3502 or peg_3954

58. thiazole phosphate synthesis
   L-Cysteine + 1-deoxy-D-xylulose5-phosphate + L-Tyrosine + ATP → H2O + L-Alanine + AMP + 4-Hydroxy-benzylalcohol + CO2 + 4-Methyl-5--2-phosphoethyl-thiazole + PPi  (cytosol)
   Genes: peg_4004 or peg_410 or peg_4001 or peg_4002 or peg_4003 or peg_2457 or peg_1329 or peg_2879

59. cysteine synthase (Thiosulfate), EC 2.5.1.47, 2.5.1.49
   trdrd + H2S2O3 + O-Acetyl-L-serine ⇌ L-Cysteine + trdox + Acetate + Sulfite  (cytosol)
   Genes: peg_2346

60. Citrate oxaloacetate-lyase ((pro-3S)-CH2COO- -->acetate), EC 4.1.3.6
   Citrate ⇌ Acetate + Oxaloacetate  (cytosol)
   Genes: peg_62 or peg_602 or peg_61 or peg_601

61. Adenosine 3',5'-bisphosphate 3'(2')-phosphohydrolase, EC 3.1.3.7
   H2O + Adenosine 3-5-bisphosphate → AMP + Phosphate + H+  (cytosol)
   Genes: peg_4238

62. 3-Oxooctodecanoyl-ACP:malonyl-[acyl-carrier-protein] C-acyltransferase (decarboxylating), EC 2.3.1.0
   hexadecanoyl-acp + Malonyl-acyl-carrierprotein- + H+ → ACP + 3-Oxooctodecanoyl-ACP + CO2  (cytosol)
   Genes: peg_1154 and peg_1158

63. 2-methylbutanoyl-CoA:[acyl-carrier-protein] transferase, EC 2.3.1.0
   ACP + 2-Methylbutyryl-CoA ⇌ 2-methylbutyryl-ACP + CoA  (cytosol)
   Genes: peg_1155

64. 4-methyl-3-oxo-hexanoyl-ACP:malonyl-[acyl-carrier-protein] C-acyltransferase (decarboxylating), EC 2.3.1.0
   2-methylbutyryl-ACP + Malonyl-acyl-carrierprotein- + H+ → ACP + 4-methyl-3-oxo-hexanoyl-ACP + CO2  (cytosol)
   Genes: peg_1154 and peg_1158

65. 3-methylbutanoyl-CoA:[acyl-carrier-protein] transferase, EC 2.3.1.0
   ACP + Isovaleryl-CoA ⇌ CoA + isovaleryl-ACP  (cytosol)
   Genes: peg_1155

66. 3-methylbutanoyl-ACP:malonyl-[acyl-carrier-protein] C-acyltransferase (decarboxylating), EC 2.3.1.0
   isovaleryl-ACP + Malonyl-acyl-carrierprotein- + H+ → ACP + 5-methyl-3-oxo-hexanoyl-ACP + CO2  (cytosol)
   Genes: peg_1154 and peg_1158

67. 14-methyl-hexa-decanoyl-ACP:[acyl-carrier-protein] transferase, EC 2.3.1.0
   CoA + 14-methyl-hexa-decanoyl-ACP ⇌ ACP + fa12coa  (cytosol)
   Genes: peg_1155

68. anteisoheptadecanoyl-1-acylglycerol-3-phosphate O-acyltransferase, EC 2.3.1.51
   1-anteisoheptadecanoyl-sn-glycerol 3-phosphate + fa12coa → CoA + 1,2-dianteisoheptadecanoyl-sn-glycerol 3-phosphate  (cytosol)
   Genes: peg_3064

69. anteisoheptadecanoyl-phosphatidate cytidylyltransferase, EC 2.7.7.41
   CTP + 1,2-dianteisoheptadecanoyl-sn-glycerol 3-phosphate ⇌ CDP-1,2-dianteisoheptadecanoylglycerol + PPi  (cytosol)
   Genes: peg_220

70. anteisoheptadecanoyl-CDPdiacylglycerol-serine O-phosphatidyltransferase, EC 2.7.8.8
   CDP-1,2-dianteisoheptadecanoylglycerol + L-Serine → Dianteisoheptadecanoylphosphatidylserine + CMP + H+  (cytosol)
   Genes: peg_2566

71. anteisoheptadecanoyl-phosphatidylserine decarboxylase, EC 4.1.1.65
   Dianteisoheptadecanoylphosphatidylserine + 2 H+ ⇌ Dianteisoheptadecanoylphosphatidylethanolamine + CO2  (cytosol)
   Genes: peg_4185

72. anteisoheptadecanoyl-CDPdiacylglycerol:sn-glycerol-3-phosphate 3-phosphatidyltransferase, EC 2.7.8.5
   Glycerol-3-phosphate + CDP-1,2-dianteisoheptadecanoylglycerol ⇌ CMP + Dianteisoheptadecanoylphosphatidylglycerophosphate  (cytosol)
   Genes: peg_1880

73. anteisoheptadecanoyl-Phosphatidylglycerophosphate phosphohydrolase, EC 3.1.3.27
   H2O + Dianteisoheptadecanoylphosphatidylglycerophosphate → Dianteisoheptadecanoylphosphatidylglycerol + Phosphate + H+  (cytosol)
   Genes: peg_405

74. anteisoheptadecanoyl-cardiolipin synthase
   2 Dianteisoheptadecanoylphosphatidylglycerol ⇌ Glycerol + Anteisoheptadecanoylcardiolipin (B. subtilis)  (cytosol)
   Genes: peg_1110 or peg_1685 or peg_777

75. isohexadecanoyl-cardiolipin synthase
   2 Diisohexadecanoylphosphatidylglycerol ⇌ Isohexadecanoylcardiolipin (B. subtilis) + Glycerol  (cytosol)
   Genes: peg_1110 or peg_1685 or peg_777

76. anteisopentadecanoyl-cardiolipin synthase
   2 Dianteisopentadecanoylphosphatidylglycerol ⇌ Anteisopentadecanoylcardiolipin (B. subtilis) + Glycerol  (cytosol)
   Genes: peg_1110 or peg_1685 or peg_777

77. isopentadecanoyl-cardiolipin synthase
   2 Diisopentadecanoylphosphatidylglycerol ⇌ Isopentadecanoylcardiolipin (B. subtilis) + Glycerol  (cytosol)
   Genes: peg_1110 or peg_1685 or peg_777

78. stearoyl-cardiolipin synthase
   2 Phosphatidylglycerol dioctadecanoyl ⇌ Glycerol + Stearoylcardiolipin (B. subtilis)  (cytosol)
   Genes: peg_1110 or peg_1685 or peg_777

79. myristoyl-cardiolipin synthase
   2 Phosphatidylglycerol ditetradecanoyl ⇌ Myristoylcardiolipin (B. subtilis) + Glycerol  (cytosol)
   Genes: peg_1110 or peg_1685 or peg_777

80. palmitoyl-cardiolipin synthase
   2 Phosphatidylglycerol dihexadecanoyl ⇌ Palmitoylcardiolipin (B. subtilis) + Glycerol  (cytosol)
   Genes: peg_1110 or peg_1685 or peg_777

81. isotetradecanoyl-cardiolipin synthase
   2 Diisotetradecanoylphosphatidylglycerol ⇌ Isotetradecanoylcardiolipin (B. subtilis) + Glycerol  (cytosol)
   Genes: peg_1110 or peg_1685 or peg_777

82. isoheptadecanoyl-cardiolipin synthase
   2 Diisoheptadecanoylphosphatidylglycerol ⇌ Isoheptadecanoylcardiolipin (B. subtilis) + Glycerol  (cytosol)
   Genes: peg_1110 or peg_1685 or peg_777

83. Glycerophosphodiester phosphodiesterase (Glycerophosphoglycerol), EC 3.1.4.46
   H2O + Glycerophosphoglycerol ⇌ Glycerol-3-phosphate + Glycerol  (cytosol)
   Genes: peg_3430 or peg_2205

84. Lysophospholipase L2 (2-acylglycerophosphotidate, n-C18:0)
   2-octadecanoyl-sn-glycerol 3-phosphate + H2O ⇌ Glycerol-3-phosphate + ocdca_C18H35O2 + H+  (cytosol)
   Genes: peg_3820

85. Lysophospholipase L1 (2-acylglycerophosphotidate, n-C18:0) (periplasm)
   H2O + 1-octadecanoyl-sn-glycerol 3-phosphate ⇌ Glycerol-3-phosphate + ocdca_C18H35O2 + H+  (cytosol)
   Genes: peg_3820

86. Lysophospholipase L1 (2-acylglycerophosphotidate, n-C14:0) (periplasm), EC 3.1.1.5
   H2O + 1-tetradecanoyl-sn-glycerol 3-phosphate ⇌ Glycerol-3-phosphate + Myristic acid + H+  (cytosol)
   Genes: peg_3820

87. Lysophospholipase L1 (2-acylglycerophosphotidate, n-C12:0) (periplasm), EC 3.1.1.5
   H2O + 1-dodecanoyl-sn-glycerol 3-phosphate ⇌ Glycerol-3-phosphate + ddca + H+  (cytosol)
   Genes: peg_3820

88. Lysophospholipase L1 (2-acylglycerophosphotidate, n-C16:0) (periplasm), EC 3.1.1.5
   H2O + 1-hexadecanoyl-sn-glycerol 3-phosphate ⇌ Glycerol-3-phosphate + Palmitate + H+  (cytosol)
   Genes: peg_3820

89. Lysophospholipase L1 (2-acylglycerophosphotidate, n-C14:1) (periplasm), EC 3.1.1.5
   H2O + 1-tetradec-7-enoyl-sn-glycerol 3-phosphate ⇌ Glycerol-3-phosphate + tetradecenoate + H+  (cytosol)
   Genes: peg_3820

90. isoheptadecanoyl-CDPdiacylglycerol:sn-glycerol-3-phosphate 3-phosphatidyltransferase, EC 2.7.8.5
   Glycerol-3-phosphate + CDP-1,2-diisoheptadecanoylglycerol ⇌ CMP + Diisoheptadecanoylphosphatidylglycerophosphate  (cytosol)
   Genes: peg_1880

91. isoheptadecanoyl-Phosphatidylglycerophosphate phosphohydrolase, EC 3.1.3.27
   H2O + Diisoheptadecanoylphosphatidylglycerophosphate → Phosphate + Diisoheptadecanoylphosphatidylglycerol + H+  (cytosol)
   Genes: peg_405

92. isohexadecanoyl-glycerol-3-phosphate O-acyltransferase, EC 2.3.1.15
   fa6coa + Glycerol-3-phosphate → CoA + 1-isohexadecanoyl-sn-glycerol 3-phosphate  (cytosol)
   Genes: peg_1153 or peg_3098 or peg_4073

93. isohexadecanoyl-1-acylglycerol-3-phosphate O-acyltransferase, EC 2.3.1.51
   fa6coa + 1-isohexadecanoyl-sn-glycerol 3-phosphate → CoA + 1,2-diisohexadecanoyl-sn-glycerol 3-phosphate  (cytosol)
   Genes: peg_3064

94. isohexadecanoyl-phosphatidate cytidylyltransferase, EC 2.7.7.41
   CTP + 1,2-diisohexadecanoyl-sn-glycerol 3-phosphate ⇌ CDP-1,2-diisohexadecanoylglycerol + PPi  (cytosol)
   Genes: peg_220

95. isohexadecanoyl-CDPdiacylglycerol-serine O-phosphatidyltransferase, EC 2.7.8.8
   L-Serine + CDP-1,2-diisohexadecanoylglycerol → CMP + Diisohexadecanoylphosphatidylserine + H+  (cytosol)
   Genes: peg_2566

96. isohexadecanoyl-phosphatidylserine decarboxylase, EC 4.1.1.65
   Diisohexadecanoylphosphatidylserine + 2 H+ ⇌ CO2 + Diisohexadecanoylphosphatidylethanolamine  (cytosol)
   Genes: peg_4185

97. isohexadecanoyl-CDPdiacylglycerol:sn-glycerol-3-phosphate 3-phosphatidyltransferase, EC 2.7.8.5
   Glycerol-3-phosphate + CDP-1,2-diisohexadecanoylglycerol ⇌ CMP + Diisohexadecanoylphosphatidylglycerophosphate  (cytosol)
   Genes: peg_1880

98. isohexadecanoyl-Phosphatidylglycerophosphate phosphohydrolase, EC 3.1.3.27
   H2O + Diisohexadecanoylphosphatidylglycerophosphate → Phosphate + Diisohexadecanoylphosphatidylglycerol + H+  (cytosol)
   Genes: peg_405

99. isohexadecanoyl-Diacylglycerol kinase, EC 2.7.1.107
   1,2-Diisohexadecanoyl-sn-glycerol + ATP ⇌ 1,2-diisohexadecanoyl-sn-glycerol 3-phosphate + ADP  (cytosol)
   Genes: peg_4074

100. myristoyl-glycerol-3-phosphate O-acyltransferase, EC 2.3.1.15
   Glycerol-3-phosphate + Myristoyl-CoA → CoA + 1-tetradecanoyl-sn-glycerol 3-phosphate  (cytosol)
   Genes: peg_1153 or peg_3098 or peg_4073

101. 1-tetradecanoyl-sn-glycerol 3-phosphate O-acyltransferase (n-C14:0), EC 2.3.1.51
   Myristoyl-ACP + 1-tetradecanoyl-sn-glycerol 3-phosphate → ACP + 1,2-ditetradecanoyl-sn-glycerol 3-phosphate  (cytosol)
   Genes: peg_3064

102. 13-methyl-tetra-decanoyl-ACP:[acyl-carrier-protein] transferase, EC 2.3.1.0
   CoA + 13-methyl-tetra-decanoyl-ACP ⇌ ACP + fa3coa  (cytosol)
   Genes: peg_1155

103. isopentadecanoyl-1-acylglycerol-3-phosphate O-acyltransferase, EC 2.3.1.51
   1-isopentadecanoyl-sn-glycerol 3-phosphate + fa3coa → CoA + 1,2-diisopentadecanoyl-sn-glycerol 3-phosphate  (cytosol)
   Genes: peg_3064

104. isopentadecanoyl-phosphatidate cytidylyltransferase, EC 2.7.7.41
   1,2-diisopentadecanoyl-sn-glycerol 3-phosphate + CTP ⇌ CDP-1,2-diisopentadecanoylglycerol + PPi  (cytosol)
   Genes: peg_220

105. isopentadecanoyl-CDPdiacylglycerol-serine O-phosphatidyltransferase, EC 2.7.8.8
   L-Serine + CDP-1,2-diisopentadecanoylglycerol → CMP + Diisopentadecanoylphosphatidylserine + H+  (cytosol)
   Genes: peg_2566

106. isopentadecanoyl-phosphatidylserine decarboxylase, EC 4.1.1.65
   Diisopentadecanoylphosphatidylserine + 2 H+ ⇌ Diisopentadecanoylphosphatidylethanolamine + CO2  (cytosol)
   Genes: peg_4185

107. isopentadecanoyl-CDPdiacylglycerol:sn-glycerol-3-phosphate 3-phosphatidyltransferase, EC 2.7.8.5
   Glycerol-3-phosphate + CDP-1,2-diisopentadecanoylglycerol ⇌ CMP + Diisopentadecanoylphosphatidylglycerophosphate  (cytosol)
   Genes: peg_1880

108. isopentadecanoyl-Phosphatidylglycerophosphate phosphohydrolase, EC 3.1.3.27
   H2O + Diisopentadecanoylphosphatidylglycerophosphate → Phosphate + Diisopentadecanoylphosphatidylglycerol + H+  (cytosol)
   Genes: peg_405

109. isopentadecanoyl-Diacylglycerol kinase, EC 2.7.1.107
   1,2-Diisopentadecanoyl-sn-glycerol + ATP ⇌ 1,2-diisopentadecanoyl-sn-glycerol 3-phosphate + ADP  (cytosol)
   Genes: peg_4074

110. isopentadecanoyl-glycerol-3-phosphate O-acyltransferase, EC 2.3.1.15
   Glycerol-3-phosphate + fa3coa → CoA + 1-isopentadecanoyl-sn-glycerol 3-phosphate  (cytosol)
   Genes: peg_1153 or peg_3098 or peg_4073

111. 15-methyl-hexa-decanoyl-ACP:[acyl-carrier-protein] transferase, EC 2.3.1.0
   CoA + 15-methyl-hexa-decanoyl-ACP ⇌ fa11coa + ACP  (cytosol)
   Genes: peg_1155

112. isoheptadecanoyl-1-acylglycerol-3-phosphate O-acyltransferase, EC 2.3.1.51
   fa11coa + 1-isoheptadecanoyl-sn-glycerol 3-phosphate → CoA + 1,2-diisoheptadecanoyl-sn-glycerol 3-phosphate  (cytosol)
   Genes: peg_3064

113. isoheptadecanoyl-phosphatidate cytidylyltransferase, EC 2.7.7.41
   1,2-diisoheptadecanoyl-sn-glycerol 3-phosphate + CTP ⇌ CDP-1,2-diisoheptadecanoylglycerol + PPi  (cytosol)
   Genes: peg_220

114. isoheptadecanoyl-CDPdiacylglycerol-serine O-phosphatidyltransferase, EC 2.7.8.8
   L-Serine + CDP-1,2-diisoheptadecanoylglycerol → CMP + Diisoheptadecanoylphosphatidylserine + H+  (cytosol)
   Genes: peg_2566

115. isoheptadecanoyl-phosphatidylserine decarboxylase, EC 4.1.1.65
   Diisoheptadecanoylphosphatidylserine + 2 H+ ⇌ Diisoheptadecanoylphosphatidylethanolamine + CO2  (cytosol)
   Genes: peg_4185

116. isoheptadecanoyl-Diacylglycerol kinase, EC 2.7.1.107
   ATP + 1,2-Diisoheptadecanoyl-sn-glycerol ⇌ 1,2-diisoheptadecanoyl-sn-glycerol 3-phosphate + ADP  (cytosol)
   Genes: peg_4074

117. isoheptadecanoyl-glycerol-3-phosphate O-acyltransferase, EC 2.3.1.15
   fa11coa + Glycerol-3-phosphate → CoA + 1-isoheptadecanoyl-sn-glycerol 3-phosphate  (cytosol)
   Genes: peg_1153 or peg_3098 or peg_4073

118. 12-methyl-tridecanoyl-ACP:[acyl-carrier-protein] transferase, EC 2.3.1.0
   CoA + 12-methyl-tridecanoyl-ACP ⇌ fa1coa + ACP  (cytosol)
   Genes: peg_1155

119. isotetradecanoyl-1-acylglycerol-3-phosphate O-acyltransferase, EC 2.3.1.51
   1-isotetradecanoyl-sn-glycerol 3-phosphate + fa1coa → CoA + 1,2-diisotetradecanoyl-sn-glycerol 3-phosphate  (cytosol)
   Genes: peg_3064

120. isotetradecanoyl-phosphatidate cytidylyltransferase, EC 2.7.7.41
   CTP + 1,2-diisotetradecanoyl-sn-glycerol 3-phosphate ⇌ CDP-1,2-diisotetradecanoylglycerol + PPi  (cytosol)
   Genes: peg_220

121. isotetradecanoyl-CDPdiacylglycerol-serine O-phosphatidyltransferase, EC 2.7.8.8
   L-Serine + CDP-1,2-diisotetradecanoylglycerol → CMP + Diisotetradecanoylphosphatidylserine + H+  (cytosol)
   Genes: peg_2566

122. isotetradecanoyl-phosphatidylserine decarboxylase, EC 4.1.1.65
   Diisotetradecanoylphosphatidylserine + 2 H+ ⇌ Diisotetradecanoylphosphatidylethanolamine + CO2  (cytosol)
   Genes: peg_4185

123. isotetradecanoyl-CDPdiacylglycerol:sn-glycerol-3-phosphate 3-phosphatidyltransferase, EC 2.7.8.5
   Glycerol-3-phosphate + CDP-1,2-diisotetradecanoylglycerol ⇌ CMP + Diisotetradecanoylphosphatidylglycerophosphate  (cytosol)
   Genes: peg_1880

124. isotetradecanoyl-Phosphatidylglycerophosphate phosphohydrolase, EC 3.1.3.27
   H2O + Diisotetradecanoylphosphatidylglycerophosphate → Diisotetradecanoylphosphatidylglycerol + Phosphate + H+  (cytosol)
   Genes: peg_405

125. isotetradecanoyl-Diacylglycerol kinase, EC 2.7.1.107
   1,2-Diisotetradecanoyl-sn-glycerol + ATP ⇌ 1,2-diisotetradecanoyl-sn-glycerol 3-phosphate + ADP  (cytosol)
   Genes: peg_4074

126. isotetradecanoyl-glycerol-3-phosphate O-acyltransferase, EC 2.3.1.15
   fa1coa + Glycerol-3-phosphate → 1-isotetradecanoyl-sn-glycerol 3-phosphate + CoA  (cytosol)
   Genes: peg_1153 or peg_3098 or peg_4073

127. 12-methyl-tetra-decanoyl-ACP:[acyl-carrier-protein] transferase, EC 2.3.1.0
   CoA + 12-methyl-tetra-decanoyl-ACP ⇌ ACP + fa4coa  (cytosol)
   Genes: peg_1155

128. anteisopentadecanoyl-1-acylglycerol-3-phosphate O-acyltransferase, EC 2.3.1.51
   1-anteisopentadecanoyl-sn-glycerol 3-phosphate + fa4coa → CoA + 1,2-dianteisopentadecanoyl-sn-glycerol 3-phosphate  (cytosol)
   Genes: peg_3064

129. anteisopentadecanoyl-phosphatidate cytidylyltransferase, EC 2.7.7.41
   CTP + 1,2-dianteisopentadecanoyl-sn-glycerol 3-phosphate ⇌ CDP-1,2-dianteisopentadecanoylglycerol + PPi  (cytosol)
   Genes: peg_220

130. anteisopentadecanoyl-CDPdiacylglycerol-serine O-phosphatidyltransferase, EC 2.7.8.8
   L-Serine + CDP-1,2-dianteisopentadecanoylglycerol → CMP + Dianteisopentadecanoylphosphatidylserine + H+  (cytosol)
   Genes: peg_2566

131. anteisopentadecanoyl-phosphatidylserine decarboxylase, EC 4.1.1.65
   Dianteisopentadecanoylphosphatidylserine + 2 H+ ⇌ Dianteisopentadecanoylphosphatidylethanolamine + CO2  (cytosol)
   Genes: peg_4185

132. anteisopentadecanoyl-CDPdiacylglycerol:sn-glycerol-3-phosphate 3-phosphatidyltransferase, EC 2.7.8.5
   Glycerol-3-phosphate + CDP-1,2-dianteisopentadecanoylglycerol ⇌ CMP + Dianteisopentadecanoylphosphatidylglycerophosphate  (cytosol)
   Genes: peg_1880

133. anteisopentadecanoyl-Phosphatidylglycerophosphate phosphohydrolase, EC 3.1.3.27
   H2O + Dianteisopentadecanoylphosphatidylglycerophosphate → Phosphate + Dianteisopentadecanoylphosphatidylglycerol + H+  (cytosol)
   Genes: peg_405

134. anteisopentadecanoyl-Diacylglycerol kinase, EC 2.7.1.107
   1,2-Dianteisopentadecanoyl-sn-glycerol + ATP ⇌ ADP + 1,2-dianteisopentadecanoyl-sn-glycerol 3-phosphate  (cytosol)
   Genes: peg_4074

135. anteisopentadecanoyl-glycerol-3-phosphate O-acyltransferase, EC 2.3.1.15
   Glycerol-3-phosphate + fa4coa → CoA + 1-anteisopentadecanoyl-sn-glycerol 3-phosphate  (cytosol)
   Genes: peg_1153 or peg_3098 or peg_4073

136. 14-methyl-pentadecanoyl-ACP:[acyl-carrier-protein] transferase, EC 2.3.1.0
   CoA + 14-methyl-pentadecanoyl-ACP ⇌ fa6coa + ACP  (cytosol)
   Genes: peg_1155

137. tetradecanoyl-ACP:[acyl-carrier-protein] transferase
   CoA + Myristoyl-ACP ⇌ ACP + Myristoyl-CoA  (cytosol)
   Genes: peg_1155

138. myristoyl-1-acylglycerol-3-phosphate O-acyltransferase, EC 2.3.1.51
   Myristoyl-CoA + 1-tetradecanoyl-sn-glycerol 3-phosphate → CoA + 1,2-ditetradecanoyl-sn-glycerol 3-phosphate  (cytosol)
   Genes: peg_3064

139. CDP-diacylglycerol synthetase (n-C14:0), EC 2.7.7.41
   1,2-ditetradecanoyl-sn-glycerol 3-phosphate + CTP ⇌ CDP-1,2-ditetradecanoylglycerol + PPi  (cytosol)
   Genes: peg_220